Cationic antimicrobial peptide (CAMP) resistance - Staphylococcus aureus subsp. aureus TW20 (MRSA)
KEGG pathway suw01503
Organism: Staphylococcus aureus subsp. aureus TW20 (MRSA) (Prokaryotes > Bacteria > Bacilli > Staphylococcus)
Projected from a reference pathway through KEGG orthologs, so not all of it need apply to this organism.
Class: Human Diseases > Drug resistance: antimicrobial

Cationic antimicrobial peptides (CAMPs) play an important role in host defense against microbial infection and are key components of the innate immune response. These are found among all classes of life ranging from prokaryotes to humans. In addition to the natural peptides, thousands of synthetic variants have been produced. CAMPs weaken the integrity of the bacterial inner and outer membranes and subsequently kill bacterial cells. On the other hand, bacteria have developed a number of mechanisms against CAMPs. These resistance mechanisms include decreased affinity to CAMPs by substitution of anionic cell surface constituents with cationic molecules; biosynthesis and crosslinking of cell envelope components; external trapping mechanisms that bind or neutralize the CAMPs by direct secretion of proteins, or the release of CAMPs binding molecules from the host cell surface; membrane efflux pumps; and production of peptidases.

## Interactions and regulation (reference wiring, genes placed by orthology)
- sak inhibits Defensin alpha-1.
- Polymyxin B (INN) activates graS.
- graS activates graR.
- graR induces expression of dltA, dltB, dltC, dltD, mprF, vraF and vraG.
- dltD binds dltB.
- aur inhibits LL-37.
- vraG binds vraF.
- dltC binds D-Alanine.

## Genes
- SATW20_16260: putative N-acetylmuramoyl-L-alanine amidase [K01448; EC 3.5.1.28]
- htrA1 (SATW20_17180): putative protease [K04771; EC 3.4.21.107]
- graS (SATW20_07350): sensor histidine kinase GraS [K19077; EC 2.7.13.3]
- graR (SATW20_07340): response regulator protein GraR [K19078]
- dltA (SATW20_09320): D-alanine-D-alanyl carrier protein ligase [K03367; EC 6.1.1.13]
- dltB (SATW20_09330): putative activated D-alanine transport protein [K03739]
- dltC (SATW20_09340): D-alanyl carrier protein [K14188; EC 6.1.1.13]
- dltD (SATW20_09350): putative lipoteichoic acid biosynthesis protein [K03740]
- mprF (SATW20_13600): putative membrane protein [K14205; EC 2.3.2.3]
- vraF (SATW20_07360): putative ABC transporter protein [K19079]
- vraG (SATW20_07370): putative ABC transporter permease [K19080]
- sak (SATW20_19380): staphylokinase precursor [K14198]
- aur (SATW20_27750): zinc metalloproteinase aureolysin precursor [K01401; EC 3.4.24.29]

## Modules complete in this genome
- Cationic antimicrobial peptide (CAMP) resistance, dltABCD operon (M00725)
- Cationic antimicrobial peptide (CAMP) resistance, lysyl-phosphatidylglycerol (L-PG) synthase MprF (M00726)
- Cationic antimicrobial peptide (CAMP) resistance, VraFG transporter (M00730)
